# Cardiolipin Biosynthesis CL(14:0/14:0/14:0/24:1(9Z)) (PW008081)

Organism: Saccharomyces cerevisiae S288C
Source: YMDB

## Reactions of these enzymes among the pathway's metabolites
1. PA(14:0/14:0) + hydron + Cytidine triphosphate => Pyrophosphate + CDP-DG(14:0/14:0); enzyme: Phosphatidate cytidylyltransferase (CDS1), Phosphatidate cytidylyltransferase, mitochondrial (TAM41)
2. CDP-DG(14:0/14:0) + Glycerol 3-phosphate => PGP(14:0/14:0) + hydron + Cytidine monophosphate; enzyme: CDP-diacylglycerol--glycerol-3-phosphate 3-phosphatidyltransferase (PGS1)
3. PGP(14:0/14:0) + water => phosphate + PG(14:0/14:0); enzyme: Phosphatidylglycerophosphatase GEP4, mitochondrial (GEP4)
4. PG(14:0/14:0) + CDP-DG(14:0/24:1(9Z)) => Cytidine monophosphate + Hydrogen Ion + CL(14:0/14:0/14:0/24:1(9Z)); enzyme: Cardiolipin synthase (CRD1)
5. CL(14:0/14:0/14:0/24:1(9Z)) => 1-MLCL(0:0/14:0/14:0/14:0); enzyme: Cld1p (N1P9W4)
6. 2-MLCL(14:0/14:0/14:0/0:0) => CL(14:0/14:0/14:0/24:1(9Z)); enzyme: Taz1p (N1NWI7)

## Proteins
Probable 1-acyl-sn-glycerol-3-phosphate acyltransferase (SLC1, YDL052C, P33333); Glycerol-3-phosphate O-acyltransferase 1 (GPT1, YBL011W, P32784); Glycerol-3-phosphate O-acyltransferase 2 (GPT2, YKR067W, P36148); Lysophospholipid acyltransferase (ALE1, YOR175C, Q08548); CDP-diacylglycerol--glycerol-3-phosphate 3-phosphatidyltransferase (PGS1, YCL004W, P25578); Phosphatidate cytidylyltransferase (CDS1, YBR029C, P38221); Cardiolipin synthase (CRD1, YDL142C, Q07560); Lipase 5 (TGL5, YOR081C, Q12043); Lipase 4 (TGL4, YKR089C, P36165); Phosphatidylglycerophosphatase GEP4, mitochondrial (GEP4, YHR100C, P38812); Taz1p (N1NWI7); Cld1p (N1P9W4); Mitochondrial distribution and morphology protein 35 (MDM35, YKL053C-A, O60200); Mitochondrial distribution and morphology protein 10 (MDM10, YAL010C, P18409); Maintenance of mitochondrial morphology protein 1 (MMM1, YLL006W, P41800); Mitochondrial distribution and morphology protein 34 (MDM34, YGL219C, P53083); Phosphatidate cytidylyltransferase, mitochondrial (TAM41, YGR046W, P53230); Protein UPS1, mitochondrial (UPS1, YLR193C, Q05776); Lysophosphatidic acid:oleoyl-CoA acyltransferase 1 (LOA1, YPR139C, Q06508); Mitochondrial distribution and morphology protein 12 (MDM12, YOL009C, Q92328)

## Metabolites
Coenzyme A; Glycerol 3-phosphate; Pyrophosphate; LPA(16:0/0:0); Cytidine triphosphate; Palmityl-CoA; Dihydroxyacetone phosphate; Cytidine monophosphate; NADPH; NADP; hexadec-2-enoyl-CoA; palmitoyl-CoA; hydron; water; phosphate; PA(16:0/16:1(9Z)); CL(14:0/14:0/14:0/24:1(9Z)); 1-MLCL(0:0/14:0/14:0/14:0); 2-MLCL(14:0/14:0/14:0/0:0); CDP-DG(14:0/14:0); CDP-DG(14:0/24:1(9Z)); PA(14:0/14:0); PG(14:0/14:0); Glycerone phosphate; PGP(14:0/14:0)